# Nucleotide metabolism - Cryptosporidium hominis
KEGG pathway cho01232
Organism: Cryptosporidium hominis (Eukaryotes > Protists > Alveolates > Apicomplexans)
The steps and any description are KEGG's general ones. This genome's genes are matched to them by orthology.
Class: Pathway map

Deoxyribonucleotide biosynthesis, ADP/GDP/CDP/UDP => dATP/dGTP/dCTP/dUTP (module M00053, complete in this genome)
(1) ADP => dADP. dADP + Thioredoxin disulfide + H2O <=> Thioredoxin + ADP (R02017, EC 1.17.4.1). Catalysed by ribonucleoside-diphosphate reductase subunit M1: Chro.60230; ribonucleoside-diphosphate reductase subunit M2: Chro.60090, Chro.60091.
(2) dADP <=> dATP. ATP + dADP <=> ADP + dATP (R01137, EC 2.7.4.6). Catalysed by nucleoside-diphosphate kinase: Chro.40219, Chro.50237.
(3) New starting compound: GDP => dGDP. dGDP + Thioredoxin disulfide + H2O <=> GDP + Thioredoxin (R02019, EC 1.17.4.1). Catalysed by ribonucleoside-diphosphate reductase subunit M1: Chro.60230; ribonucleoside-diphosphate reductase subunit M2: Chro.60090, Chro.60091.
(4) dGDP <=> dGTP. ATP + dGDP <=> ADP + dGTP (R01857, EC 2.7.4.6). Catalysed by nucleoside-diphosphate kinase: Chro.40219, Chro.50237.
(5) New starting compound: CDP => dCDP. dCDP + Thioredoxin disulfide + H2O <=> Thioredoxin + CDP (R02024, EC 1.17.4.1). Catalysed by ribonucleoside-diphosphate reductase subunit M1: Chro.60230; ribonucleoside-diphosphate reductase subunit M2: Chro.60090, Chro.60091.
(6) dCDP <=> dCTP. ATP + dCDP <=> ADP + dCTP (R02326, EC 2.7.4.6). Catalysed by nucleoside-diphosphate kinase: Chro.40219, Chro.50237.
(7) New starting compound: UDP <=> dUDP. dUDP + Thioredoxin disulfide + H2O <=> Thioredoxin + UDP (R02018, EC 1.17.4.1). Catalysed by ribonucleoside-diphosphate reductase subunit M1: Chro.60230; ribonucleoside-diphosphate reductase subunit M2: Chro.60090, Chro.60091.
(8) dUDP <=> dUTP. ATP + dUDP <=> ADP + dUTP (R02331, EC 2.7.4.6). Catalysed by nucleoside-diphosphate kinase: Chro.40219, Chro.50237.

Pyrimidine deoxyribonucleotide biosynthesis, UDP => dTTP (module M00938, complete in this genome)
(1) UDP <=> dUDP. Reaction R02018 (Chro.60230, Chro.60090, Chro.60091), as in step 7 of module M00053.
(2) dUDP <=> dUTP. Reaction R02331 (Chro.40219, Chro.50237), as in step 8 of module M00053.
(3) dUTP => dUMP. dUTP + H2O <=> dUMP + Diphosphate (R02100, EC 3.6.1.23). Catalysed by dUTP diphosphatase: Chro.10434, Chro.70577.
(4) dUMP => dTMP. dUMP + 5,10-Methylenetetrahydrofolate <=> Dihydrofolate + dTMP (R02101, EC 2.1.1.45). Catalysed by dihydrofolate reductase / thymidylate synthase: Chro.40506.
(5) dTMP => dTDP. ATP + dTMP <=> ADP + dTDP (R02094, EC 2.7.4.9). Catalysed by dTMP kinase: Chro.50490.
(6) dTDP <=> dTTP. ATP + dTDP <=> ADP + dTTP (R02093, EC 2.7.4.6). Catalysed by nucleoside-diphosphate kinase: Chro.40219, Chro.50237.

Guanine ribonucleotide biosynthesis, IMP => GDP,GTP (module M00050, partly present)
(1) IMP => Xanthosine 5'-phosphate. Reaction R01130. No gene is listed for this step.
(2) Xanthosine 5'-phosphate => GMP. ATP + Xanthosine 5'-phosphate + Ammonia <=> AMP + Diphosphate + GMP (R01230, EC 6.3.5.2). Catalysed by GMP synthase (glutamine-hydrolysing): Chro.50499. Alternatively: ATP + Xanthosine 5'-phosphate + L-Glutamine + H2O <=> AMP + Diphosphate + GMP + L-Glutamate (R01231, EC 6.3.5.2). Catalysed by GMP synthase (glutamine-hydrolysing): Chro.50499.
(3) GMP <=> GDP. ATP + GMP <=> ADP + GDP (R00332, EC 2.7.4.8). Catalysed by guanylate kinase: Chro.70250.
(4) GDP <=> GTP. ATP + GDP <=> ADP + GTP (R00330, EC 2.7.4.6). Catalysed by nucleoside-diphosphate kinase: Chro.40219, Chro.50237.

Pyrimidine ribonucleotide biosynthesis, UMP => UDP/UTP,CDP/CTP (module M00052, partly present)
(1) UMP <=> UDP. Reaction R00158. No gene is listed for this step.
(2) UDP <=> UTP. ATP + UDP <=> ADP + UTP (R00156, EC 2.7.4.6). Catalysed by nucleoside-diphosphate kinase: Chro.40219, Chro.50237.
(3) UTP => CTP. ATP + UTP + Ammonia <=> ADP + Orthophosphate + CTP (R00571, EC 6.3.4.2). Catalysed by CTP synthase: Chro.50211. Alternatively: ATP + UTP + L-Glutamine + H2O <=> ADP + Orthophosphate + CTP + L-Glutamate (R00573, EC 6.3.4.2). Catalysed by CTP synthase: Chro.50211.
(4) CTP <=> CDP. ATP + CDP <=> ADP + CTP (R00570, EC 2.7.4.6). Catalysed by nucleoside-diphosphate kinase: Chro.40219, Chro.50237.

Adenine ribonucleotide biosynthesis, IMP => ADP,ATP (module M00049, partly present)
(1) IMP => N6-(1,2-Dicarboxyethyl)-AMP. Reaction R01135. No gene is listed for this step.
(2) N6-(1,2-Dicarboxyethyl)-AMP => AMP. Reaction R01083. No gene is listed for this step.
(3) AMP <=> ADP. ATP + AMP <=> 2 ADP (R00127, EC 2.7.4.3). Catalysed by adenylate kinase: Chro.50037; adenylate kinase: Chro.30373.
(4) ADP <=> ATP. ATP + NDP <=> ADP + Nucleoside triphosphate (R00331, EC 2.7.4.6). Catalysed by nucleoside-diphosphate kinase: Chro.40219, Chro.50237.

Further reactions
* AMP => IMP. AMP + H2O <=> IMP + Ammonia (R00181, EC 3.5.4.6). Catalysed by AMP deaminase: Chro.40214.
* IMP => Inosine. IMP + H2O <=> Inosine + Orthophosphate (R01126, EC 3.1.3.5). Catalysed by 5'-nucleotidase: Chro.50026.
* AMP => Adenosine. AMP + H2O <=> Adenosine + Orthophosphate (R00183, EC 3.1.3.5). Catalysed by 5'-nucleotidase: Chro.50026.
* GMP => Guanosine. GMP + H2O <=> Guanosine + Orthophosphate (R01227, EC 3.1.3.5). Catalysed by 5'-nucleotidase: Chro.50026.
* GDP => GMP. GDP + H2O <=> GMP + Orthophosphate (R00328, EC 3.6.1.6). Catalysed by soluble calcium-activated nucleotidase 1: Chro.60194.
* dGMP => Deoxyguanosine. dGMP + H2O <=> Deoxyguanosine + Orthophosphate (R01968, EC 3.1.3.5). Catalysed by 5'-nucleotidase: Chro.50026.
* dGMP <=> dGDP. ATP + dGMP <=> ADP + dGDP (R02090, EC 2.7.4.8). Catalysed by guanylate kinase: Chro.70250.
* Uracil => UMP. UMP + Diphosphate <=> Uracil + 5-Phospho-alpha-D-ribose 1-diphosphate (R00966, EC 2.4.2.9). Catalysed by uracil phosphoribosyltransferase: Chro.10216.
* UMP => Uridine. UMP + H2O <=> Uridine + Orthophosphate (R00963, EC 3.1.3.5). Catalysed by 5'-nucleotidase: Chro.50026.
* Uridine => UMP. ATP + Uridine <=> ADP + UMP (R00964, EC 2.7.1.48). Catalysed by uridine kinase: Chro.80328.
* Uridine => UMP. GTP + Uridine <=> GDP + UMP (R00968, EC 2.7.1.48). Catalysed by uridine kinase: Chro.80328.
* CMP => Cytidine. CMP + H2O <=> Cytidine + Orthophosphate (R00511, EC 3.1.3.5). Catalysed by 5'-nucleotidase: Chro.50026.
* Cytidine => CMP. ATP + Cytidine <=> ADP + CMP (R00513, EC 2.7.1.48). Catalysed by uridine kinase: Chro.80328.
* Cytidine => CMP. GTP + Cytidine <=> GDP + CMP (R00517, EC 2.7.1.48). Catalysed by uridine kinase: Chro.80328.
* dCMP => dUMP. dCMP + H2O <=> dUMP + Ammonia (R01663, EC 3.5.4.12). Catalysed by dCMP deaminase: dCMP deaminase (Chro.20294).
* dUMP => dUDP. ATP + dUMP <=> ADP + dUDP (R02098, EC 2.7.4.9). Catalysed by dTMP kinase: Chro.50490.
* dUMP => Deoxyuridine. dUMP + H2O <=> Deoxyuridine + Orthophosphate (R02102, EC 3.1.3.5). Catalysed by 5'-nucleotidase: Chro.50026.
* Deoxyuridine => dUMP. ATP + Deoxyuridine <=> ADP + dUMP (R02099, EC 2.7.1.21). Catalysed by thymidine kinase: Chro.50398.
* dCMP => Deoxycytidine. dCMP + H2O <=> Deoxycytidine + Orthophosphate (R01664, EC 3.1.3.5). Catalysed by 5'-nucleotidase: Chro.50026.
* dTMP => Thymidine. dTMP + H2O <=> Thymidine + Orthophosphate (R01569, EC 3.1.3.5). Catalysed by 5'-nucleotidase: Chro.50026.
* Thymidine => dTMP. ATP + Thymidine <=> ADP + dTMP (R01567, EC 2.7.1.21). Catalysed by thymidine kinase: Chro.50398.
* Xanthosine 5'-phosphate => Xanthosine. Xanthosine 5'-phosphate + H2O <=> Xanthosine + Orthophosphate (R02719, EC 3.1.3.5). Catalysed by 5'-nucleotidase: Chro.50026.
* dIDP <=> dITP. ATP + dIDP <=> ADP + dITP (R03530, EC 2.7.4.6). Catalysed by nucleoside-diphosphate kinase: Chro.40219, Chro.50237.
* 2'-Deoxyinosine 5'-phosphate => Deoxyinosine. 2'-Deoxyinosine 5'-phosphate + H2O <=> Deoxyinosine + Orthophosphate (R12958, EC 3.1.3.5). Catalysed by 5'-nucleotidase: Chro.50026.
* IDP <=> ITP. ATP + IDP <=> ADP + ITP (R00722, EC 2.7.4.6). Catalysed by nucleoside-diphosphate kinase: Chro.40219, Chro.50237.
* IDP => IMP. IDP + H2O <=> IMP + Orthophosphate (R00961, EC 3.6.1.6). Catalysed by soluble calcium-activated nucleotidase 1: Chro.60194.
* dAMP <=> dADP. ATP + dAMP <=> ADP + dADP (R01547, EC 2.7.4.3). Catalysed by adenylate kinase: Chro.50037; adenylate kinase: Chro.30373.
* dAMP => Deoxyadenosine. dAMP + H2O <=> Deoxyadenosine + Orthophosphate (R02088, EC 3.1.3.5). Catalysed by 5'-nucleotidase: Chro.50026.

Modules complete in this genome
* Deoxyribonucleotide biosynthesis, ADP/GDP/CDP/UDP => dATP/dGTP/dCTP/dUTP (M00053)
* Pyrimidine deoxyribonucleotide biosynthesis, UDP => dTTP (M00938)
